180_genome (pavan-kumar-s/community_modelling): phosphate acquisition
Organism: an organism or community that the file does not name
5 reactions and 1 gene.

reaction | equation | compartment | EC | gene rule | PMID
rxn00088_c0: NADP+ 2'-phosphohydrolase | H2O + NADP -> Phosphate + NAD | cytosol | 3.1.3.2 | NODE_1_2247214_2248533 | -
rxn00391_c0: Riboflavin-5-phosphate phosphohydrolase (acid optimum) | H2O + FMN -> Phosphate + Riboflavin | cytosol | 3.1.3.2 | NODE_1_2247214_2248533 | -
rxn00743_c0: Glycerone phosphate phosphohydrolase (alkaline optimum) | H2O + Glycerone-phosphate -> Phosphate + Glycerone | cytosol | 3.1.3.2 | NODE_1_2247214_2248533 | -
rxn01539_c0: thiamin monophosphate phosphohydrolase | H2O + Thiamine phosphate -> Phosphate + Thiamin | cytosol | 3.1.3.2 | NODE_1_2247214_2248533 | -
rxn02166_c0: 4-Nitrophenyl phosphate phosphohydrolase | H2O + 4-Nitrophenyl phosphate -> Phosphate + PNP | cytosol | 3.1.3.2 | NODE_1_2247214_2248533 | -